Methylglyoxal Metabolism in an organism or community that the file does not name
Subsystem of 161 (emmaatlls/git_repository_emma), a genome-scale metabolic model of an organism or community that the file does not name. It holds 7 reactions and 17 genes.
The model file names no subsystems; reactions are grouped by the subsystem or pathway that their identifiers have in BiGG, VMH, KEGG or MetaCyc, so a group may be only a fragment of its pathway.

1. Aminoacetone:oxygen oxidoreductase(deaminating)(flavin-containing) (AACTOOR), EC 1.4.3.21, 1.4.3.4, 1.4.3.6
   Aminoacetone + H2O + O2 => Hydrogen peroxide + Methylglyoxal + Ammonium  (cytosol)
   Rhea 28186, 28187; KEGG R02529; MetaNetX MNXR95149

2. Aldose reductase (methylglyoxal) (ALR2), EC 1.1.1.-
   H+ + Methylglyoxal + NADPH => Acetol cytosol + NADP+  (cytosol)
   Genes: JKJGDJ_00496 or JKJGDJ_01882 or JKJGDJ_01955 or JKJGDJ_03655 or JKJGDJ_03989 or JKJGDJ_04249 or JKJGDJ_04802 or JKJGDJ_04831
   Rhea 27986, 27987; KEGG R02528; MetaNetX MNXR95788

3. Glyoxalase III (GLYOX3), EC 4.2.1.130
   H2O + Methylglyoxal => H+ + D-Lactate  (cytosol)
   Genes: JKJGDJ_04983
   Rhea 27754, 27755; KEGG R09796; MetaNetX MNXR100354

4. L-Lactaldehyde:NADP+ 1-oxidoreductase (LALDO3), EC 1.1.1.283, 1.2.1.49
   H+ + Methylglyoxal + NADPH => L-Lactaldehyde + NADP+  (cytosol)
   Genes: JKJGDJ_00182
   Rhea 21748, 21749; KEGG R02260; MetaNetX MNXR101010

5. Lactoylglutathione lyase (LGTHL), EC 4.4.1.5
   Reduced glutathione + Methylglyoxal => (R)-S-Lactoylglutathione  (cytosol)
   Genes: JKJGDJ_02344 or JKJGDJ_03614 or JKJGDJ_03983
   Rhea 19069, 19070; KEGG R02530; MetaNetX MNXR100355

6. Hydroxyacylglutathione hydrolase (GLYOX), EC 3.1.2.6
   H2O + (R)-S-Lactoylglutathione => Reduced glutathione + H+ + D-Lactate  (cytosol)
   Genes: JKJGDJ_00608 or JKJGDJ_02344 or JKJGDJ_05109
   Rhea 25245, 25246; KEGG R01736; MetaNetX MNXR100353

7. Methylglyoxal synthase (MGSA), EC 4.2.3.3
   Dihydroxyacetone phosphate => Methylglyoxal + Phosphate  (cytosol)
   Genes: JKJGDJ_02825 or JKJGDJ_04225 (can also be spontaneous)
   Rhea 17937, 17938; KEGG R01016; MetaNetX MNXR101551

Genes: JKJGDJ_00496, JKJGDJ_01882, JKJGDJ_01955, JKJGDJ_03655, JKJGDJ_03989, JKJGDJ_04249, JKJGDJ_04802, JKJGDJ_04831, JKJGDJ_00608, JKJGDJ_02344, JKJGDJ_05109, JKJGDJ_04983, JKJGDJ_00182, JKJGDJ_03614, JKJGDJ_03983, JKJGDJ_02825, JKJGDJ_04225